One subsystem of output_orthofinder_from_ec042 (PaulineGHG/aucomana), a genome-scale metabolic model of an organism or community that the file does not name: 6 reactions and 10 genes.

- (S)-malate + NAD+ → pyruvate + CO2 + NADH in the cytosol. NAD-dependent malic enzyme, encoded by UTI89_C1697.
- pyruvate + CoA + NAD+ → acetyl-CoA + CO2 + NADH in the cytosol. dihydrolipoamide acetyltransferase component (E2) of pyruvate dehydrogenase, encoded by UTI89_C0128.
- (S)-malate ⇌ H2O + fumarate in the cytosol. fumarate hydratase class I, anaerobic, encoded by (UTI89_C1799) or (UTI89_C1800) or (UTI89_C4715).
- a rhodoquinol + fumarate → a rhodoquinone + succinate in the cytosol. fumarate reductase, encoded by (UTI89_C4753) or (UTI89_C4751) or (UTI89_C4754).
- succinate + CoA + ATP ⇌ succinyl-CoA + ADP + phosphate in the cytosol. succinyl-CoA synthetase beta chain, encoded by UTI89_C0723.
- (R)-methylmalonyl-CoA ⇌ succinyl-CoA in the cytosol. methylmalonyl-CoA mutase, encoded by UTI89_C3303.

Subsystem: anaerobic energy metabolism (invertebrates, mitochondrial)